Pathway: Naphthalene degradation - Burkholderia mallei 23344
KEGG pathway bmal00626
Organism: Burkholderia mallei 23344 (Prokaryotes > Bacteria > Betaproteobacteria > Burkholderia)
The steps and any description are KEGG's general ones. This genome's genes are matched to them by orthology.
Class: Metabolism > Xenobiotics biodegradation and metabolism

[Reactions]
- 1-Hydroxymethylnaphthalene => 1-Naphthaldehyde. 1-Hydroxymethylnaphthalene + NAD+ <=> 1-Naphthaldehyde + NADH + H+ (R06917, EC 1.1.1.1). Catalysed by S-(hydroxymethyl)glutathione dehydrogenase / alcohol dehydrogenase: DM55_1719; alcohol dehydrogenase, propanol-preferring: DM55_3550, DM55_3579.
- (2-Naphthyl)methanol => 2-Naphthaldehyde. (2-Naphthyl)methanol + NAD+ <=> 2-Naphthaldehyde + NADH + H+ (R06927, EC 1.1.1.1). Catalysed by S-(hydroxymethyl)glutathione dehydrogenase / alcohol dehydrogenase: DM55_1719; alcohol dehydrogenase, propanol-preferring: DM55_3550, DM55_3579.
